AGORA2 Enterococcus faecium VAN 335: Vitamin B6 metabolism
Organism: Enterococcus faecium VAN 335
4 reactions and 5 genes.

reaction | equation | compartment | EC | gene rule | PMID
E4PD: Erythrose 4-phosphate dehydrogenase | D-Erythrose 4-phosphate + H2O + NAD+ <=> 4-Phospho-D-erythronate + 2 H+ + NADH | cytosol | 1.2.1.72 | 1157469.3.1386.peg or 1157469.3.2122.peg | -
PERD: Erythronate 4-phosphate (4per) dehydrogenase | 4-Phospho-D-erythronate + NAD+ <=> H+ + NADH + 2-Oxo-3-hydroxy-4-phosphobutanoate | cytosol | 1.1.1.290 | 1157469.3.321_4.peg or 1157469.3.742_4.peg | -
PLPS: Pyridoxine biosynthesis glutamine amidotransferase | Glyceraldehyde 3-phosphate + L-glutamine + D-ribulose 5-phosphate(2-) => L-glutamate + 3 H2O + H+ + phosphate + Pyridoxal 5-phosphate | cytosol | 2.4.2.- | - | -
PYDXK: Pyridoxal Kinase | ATP + Pyridoxal => ADP + H+ + Pyridoxal 5-phosphate | cytosol | 2.7.1.35 | 1157469.3.1275_12.peg | -

Genes: 1157469.3.1386.peg, 1157469.3.2122.peg, 1157469.3.321_4.peg, 1157469.3.742_4.peg, 1157469.3.1275_12.peg